# Aminobenzoate degradation - Legionella pneumophila Paris (serogroup 1)
KEGG pathway lpp00627
Organism: Legionella pneumophila Paris (serogroup 1) (Prokaryotes > Bacteria > other Gammaproteobacteria > Legionella)
The steps and any description are KEGG's general ones. This genome's genes are matched to them by orthology.
Class: Metabolism > Xenobiotics biodegradation and metabolism

Reactions:
Benzoyl phosphate => Benzoate. Benzoyl phosphate + H2O <=> Benzoate + Orthophosphate (R01421, EC 3.6.1.7). Catalysed by acylphosphatase: lpp1853.
Phenol => 4-Hydroxybenzoate. 4-Hydroxybenzoate <=> Phenol + CO2 (R01238, EC 4.1.1.61). Catalysed by flavin prenyltransferase: lpp2942.
Benzamide => Benzoate. Benzamide + H2O <=> Benzoate + Ammonia (R05590, EC 3.5.1.4). Catalysed by amidase: lpp2304, lpp2910.

Compounds on the reference map, across all species:
Catechol; Anthranilate; Phenol; 4-Hydroxybenzoate; Benzoate; 2,3-Dihydroxybenzoate; 3,4-Dihydroxybenzoate; Benzaldehyde; Aniline; p-Benzoquinone; Benzoyl-CoA; Hydroquinone; 4-Aminobenzoate; 3-Hydroxyanthranilate; 4-Hydroxybenzaldehyde; 4-Hydroxy-3-methoxy-benzaldehyde; 4-Nitrophenol; Crotonoyl-CoA; 1,2,3-Trihydroxybenzene; (S)-3-Hydroxybutanoyl-CoA; Gallate; o-Methoxyphenol; (R)-Mandelate; (S)-Mandelate; 2-Aminophenol; alpha-Oxo-benzeneacetic acid; Phloroglucinol; 2-Maleylacetate; 4-Nitrocatechol; Anthraniloyl-CoA; 4-Hydroxyaniline; Hydroxylaminobenzene; Phenolic phosphate; Benzene-1,2,4-triol; 4-Hydroxybenzoyl-CoA; (S)-4-Hydroxymandelate; 4-Nitrophenyl phosphate; 4-Hydroxyphenylglyoxylate; 2-Pyrone-4,6-dicarboxylate; 2-Aminomuconate semialdehyde; (1E)-4-Oxobut-1-ene-1,2,4-tricarboxylate; 4-Carboxy-2-hydroxymuconate semialdehyde; 2-Amino-5-oxocyclohex-1-enecarbonyl-CoA; 3-O-Methylgallate; Benzoyl phosphate; Vanillyl alcohol; 4-Aminobenzenesulfonate; Terephthalate; Parathion; Aminoparathion; Paraoxon; Diethylthiophosphoric acid; Diethylphosphoric acid; Vanillate; 4-Carboxy-4'-sulfoazobenzene; 4-Sulfocatechol; 3-Sulfomuconate; 4-Sulfolactone; Dihydrophloroglucinol; Nitrobenzene; Nitrosobenzene; 2-Hydroxy-1,4-benzoquinone; (R)-Mandelamide; 1,4-Cyclohexanedione; Benzonitrile; Benzamide; Syringic acid; 3-Nitrophenol; 3-Hydroxyaminophenol; Aminohydroquinone; Phenylboronic acid; o-Nitrobenzoate; o-Hydroxylaminobenzoate; Cyclopropanecarboxylate; Cyclopropanecarboxyl-CoA; 3-Hydroxy-5-oxohexanoate; 3-Hydroxy-5-oxohexanoyl-CoA; Thiobenzamide; Thiobenzamide S-oxide; Thiobenzamide S,S-dioxide; 5-Carboxyvanillic acid; 4-Carboxy-2-hydroxy-6-methoxy-6-oxohexa-2,4-dienoate; 5,5'-Dehydrodivanillate; 2,2',3-Trihydroxy-3'-methoxy-5,5'-dicarboxybiphenyl; 4-[2-(5-Carboxy-2-hydroxy-3-methoxyphenyl)-2-oxoethylidene]-2-hydroxy-2-pentenedioate; 4-Aminocatechol

Related pathways:
Benzoate degradation; Tryptophan metabolism
